Aminobenzoate degradation in Staphylococcus aureus subsp. aureus 11819-97
Subsystem of 1123523.3 (emmamglass/PATHGENN), a genome-scale metabolic model of Staphylococcus aureus subsp. aureus 11819-97. It holds 4 reactions and 5 genes.
The model file names no subsystems; reactions are grouped by the subsystem or pathway that their identifiers have in BiGG, VMH, KEGG or MetaCyc, so a group may be only a fragment of its pathway.
Gene identifiers with a prefix, such as vei:Veis_0353, appear to be sequence matches in KEGG and can belong to other species.

1. Acylamide aminohydrolase (rxn03869_c), EC 3.5.1.4
   Benzamide + H2O -> NH3 + Benzoate  (cytosol)
   Genes: vei:Veis_0353 or lagg:B0E33_10030

2. rxn07541 (rxn07541_c), EC 1.7.1.-
   o-Nitrobenzoate + 2 NADPH + 2 H+ <-> o-Hydroxylaminobenzoate + H2O + 2 NADP  (cytosol)
   Genes: ag:BAF56676

3. Benzoyl phosphate phosphohydrolase (rxn01034_c), EC 3.6.1.7
   Benzoyl phosphate + H2O -> Phosphate + H+ + Benzoate  (cytosol)
   Genes: suz:MS7_1360

4. 4-Nitrophenylphosphatase (rxn27618_c), EC 3.1.3.1, 3.1.3.2, 3.1.3.41
   4-Nitrophenyl phosphate + H2O <-> PNP + Phosphate  (cytosol)
   Genes: sav:SAV0929